Lactobacillus plantarum subsp. plantarum ATCC 14917 (Tjmoutinho/Lactobacillus): genome-scale metabolic model of Lactiplantibacillus plantarum subsp. plantarum ATCC 14917 = JCM 1149 = CGMCC 1.2437
File 525338.3.xml in the GitHub repository Tjmoutinho/Lactobacillus.

The model has 1128 reactions, 1169 metabolites and 667 genes. Metabolites by compartment: cytosol 1067, extracellular 102.
The model file names no subsystems; reactions are grouped by the subsystem or pathway that their identifiers have in BiGG, VMH, KEGG or MetaCyc, so a group may be only a fragment of its pathway.

Subsystems (reactions, genes):
- Reactions with no subsystem: 289, 246
- Transport: 108, 114
- Exchange and demand reactions: 103, 0
- Purine metabolism: 46, 39
- Pyrimidine metabolism: 42, 39
- Glycolysis / Gluconeogenesis: 22, 42
- Arginine and proline metabolism: 21, 18
- Glycine, serine and threonine metabolism: 21, 28
- Fatty acid biosynthesis: 18, 5
- Cysteine and methionine metabolism: 17, 18
- Porphyrin and chlorophyll metabolism: 17, 4
- Galactose metabolism: 16, 20
- Phenylalanine, tyrosine and tryptophan biosynthesis: 16, 15
- Pentose phosphate pathway: 16, 22
- Histidine metabolism: 15, 15
- Amino sugar and nucleotide sugar metabolism: 15, 17
- Alanine, aspartate and glutamate metabolism: 14, 20
- Pentose and glucuronate interconversions: 13, 18
- Pantothenate and CoA biosynthesis: 11, 8
- One carbon pool by folate: 11, 7
- Folate biosynthesis: 10, 8
- Starch and sucrose metabolism: 10, 15
- Glycerophospholipid metabolism: 10, 10
- Terpenoid backbone biosynthesis: 9, 12
- Pyruvate metabolism: 9, 18
- Fructose and mannose metabolism: 9, 11
- Propanoate metabolism: 8, 14
- Riboflavin metabolism: 8, 6
- Thiamine metabolism: 8, 7
- Glyoxylate and dicarboxylate metabolism: 8, 7
- Nicotinate and nicotinamide metabolism: 8, 9
- Peptidoglycan biosynthesis: 7, 5
- Streptomycin biosynthesis: 7, 10
- Lysine biosynthesis: 7, 4
- Vitamin B6 metabolism: 7, 4
- Naphthalene degradation: 7, 6
- Ubiquinone and other terpenoid-quinone biosynthesis: 7, 8
- Primary bile acid biosynthesis: 6, 5
- Anthocyanin biosynthesis: 6, 1
- Glutathione metabolism: 5, 5
- Sphingolipid metabolism: 5, 4
- beta-Alanine metabolism: 4, 4
- Atrazine degradation: 4, 3
- Retinol metabolism: 4, 6
- Carbon fixation in photosynthetic organisms: 4, 7
- Glycerolipid metabolism: 4, 10
- Methane metabolism: 3, 5
- Phenylalanine metabolism: 3, 4
- Phosphonate and phosphinate metabolism: 3, 3
- Taurine and hypotaurine metabolism: 3, 5
- Geraniol degradation: 3, 1
- Steroid biosynthesis: 3, 1
- Lysine degradation: 3, 2
- Aminobenzoate degradation: 3, 2
- Valine, leucine and isoleucine degradation: 3, 1
- superpathway of chorismate metabolism: 3, 2
- Drug metabolism - cytochrome P450: 3, 5
- Tryptophan metabolism: 3, 2
- D-Glutamine and D-glutamate metabolism: 3, 3
- Limonene and pinene degradation: 2, 1
- Ascorbate and aldarate metabolism: 2, 4
- Inositol phosphate metabolism: 2, 1
- Arachidonic acid metabolism: 2, 1
- Ether lipid metabolism: 2, 1
- Polycyclic aromatic hydrocarbon degradation: 2, 1
- Chloroalkane and chloroalkene degradation: 2, 5
- Fatty Acid Degradation: 2, 5
- D-Alanine metabolism: 2, 2
- Carotenoid biosynthesis: 2, 2
- Glycosphingolipid biosynthesis - ganglio series: 2, 2
- Benzoate degradation: 2, 1
- Zeatin biosynthesis: 2, 1
- Drug metabolism - other enzymes: 2, 2
- Tyrosine metabolism: 2, 10
- Biosynthesis of siderophore group nonribosomal peptides: 1, 1
- S-adenosyl-L-methionine cycle I: 1, 1
- superpathway of purines degradation in plants: 1, 1
- homospermidine biosynthesis: 1, 1
- (aminomethyl)phosphonate degradation: 1, 1
- Tropane, piperidine and pyridine alkaloid biosynthesis: 1, 1
- 2-deoxy-D-glucose 6-phosphate degradation: 1, 1
- pyruvate fermentation to opines: 1, 1
- L-proline biosynthesis II (from arginine): 1, 4
- poly(ribitol phosphate) wall teichoic acid biosynthesis I (B. subtilis): 1, 1
- fructan biosynthesis: 1, 2
- glycerol degradation I: 1, 5
- citrate lyase activation: 1, 1
- Clavulanic acid biosynthesis: 1, 2
- Synthesis and degradation of ketone bodies: 1, 1
- Lipoic acid metabolism: 1, 2
- succinoglycan biosynthesis: 1, 3
- Flavone and flavonol biosynthesis: 1, 2
- Butanoate metabolism: 1, 1
- rubber biosynthesis: 1, 1
- Nitrogen metabolism: 1, 1
- sophoraflavanone G biosynthesis: 1, 1
- galactitol degradation: 1, 1
- glycerol degradation V: 1, 4
- heterolactic fermentation: 1, 2
- ATP biosynthesis: 1, 4
- Citrate cycle (TCA cycle): 1, 1
- Lipopolysaccharide biosynthesis: 1, 1
- superpathway of methylglyoxal degradation: 1, 2
- aerobic respiration I (cytochrome c): 1, 1
- dibenzothiophene desulfurization: 1, 3
- lactose degradation II: 1, 1
- Cyanoamino acid metabolism: 1, 1
- ophiobolin F biosynthesis: 1, 2
- Metabolism of xenobiotics by cytochrome P450: 1, 5
- L-methionine salvage from L-homocysteine: 1, 1
- L-lysine biosynthesis V: 1, 1
- Sesquiterpenoid and triterpenoid biosynthesis: 1, 1
- Styrene degradation: 1, 1
- C5-Branched dibasic acid metabolism: 1, 1
- sedoheptulose bisphosphate bypass: 1, 3
- pentose phosphate pathway (oxidative branch) I: 1, 1
- superpathway of pentose and pentitol degradation: 1, 1
- L-leucine degradation I: 1, 0
- superpathway of ergosterol biosynthesis I: 1, 0
- L-isoleucine degradation I: 1, 0
- enterobacterial common antigen biosynthesis: 1, 0

Biomass reaction GramPositiveBiomass auto biomass: 41.2914 ATP + 0.00793966 NAD + 0.00793966 NADP + 0.00793966 CoA + 0.00793966 FAD + 0.00793966 Pyridoxal phosphate + 0.00793966 S-Adenosyl-L-methionine + 0.261005 L-Glutamate + 0.00793966 Heme + 0.00793966 Mn2+ + 0.409331 Glycine + 0.00793966 Zn2+ + 0.267561 L-Alanine + 0.0424026 GTP + 0.323695 L-Lysine + 0.148326 L-Aspartate + 0.00793966 GSH + 0.00793966 Sulfate + 0.193398 L-Arginine + 0.0261242 CTP + 0.261005 L-Glutamine + 0.216753 L-Serine + 0.00793966 TPP + 0.00793966 Cu2+ + 0.113498 L-Methionine + 0.0282247 UTP + 0.00793966 Ca2+ + 0.0544956 L-Tryptophan + 0.176189 L-Phenylalanine + 41.257 H+ + 0.11104 L-Tyrosine + 0.056954 L-Cysteine + 0.00793966 Tetrahydrofolate + 0.00793966 Cl- + 0.34746 L-Leucine + 0.0149156 dATP + 0.00793966 Putrescine + 0.0819482 L-Histidine + 0.161028 L-Proline + 0.148326 L-Asparagine + 0.00793966 Co2+ + 0.307716 L-Valine + 0.186842 L-Threonine + 0.00793966 Calomide + 0.00793966 10-Formyltetrahydrofolate + 0.00793966 K+ + 0.00793966 Riboflavin + 0.0119593 dGTP + 0.00793966 Mg + 0.00793966 Spermidine + 0.270429 L-Isoleucine + 0.00793966 5-Methyltetrahydrofolate + 0.0119593 dCTP + 0.0149156 TTP + 0.00793966 Siroheme + 0.00180606 Bactoprenyl diphosphate + 0.00793966 Fe2+ + 0.00793966 fe3 + 0.00180606 tcam + 0.00793966 ACP + 0.00793966 2-Demethylmenaquinone 8 + 0.00793966 Menaquinone 8 + 0.00858713 phosphatidylethanolamine dioctadecanoyl + 0.00858713 Phosphatidylglycerol dioctadecanoyl + 0.00793966 Ubiquinone-8 + 0.00180606 Peptidoglycan polymer (n subunits) + 0.00180606 glycerol teichoic acid (n=45), linked, unsubstituted + 0.00180606 glycerol teichoic acid (n=45), linked, D-ala substituted + 0.00180606 glycerol teichoic acid (n=45), linked, glucose substituted + 0.00858713 Diisoheptadecanoylphosphatidylethanolamine + 0.00858713 Dianteisoheptadecanoylphosphatidylethanolamine + 0.00858713 Diisoheptadecanoylphosphatidylglycerol + 0.00858713 Dianteisoheptadecanoylphosphatidylglycerol + 0.00180606 Stearoyllipoteichoic acid (n=24), linked, unsubstituted + 0.00180606 Isoheptadecanoyllipoteichoic acid (n=24), linked, unsubstituted + 0.00180606 Anteisoheptadecanoyllipoteichoic acid (n=24), linked, unsubstituted + 0.00180606 Stearoyllipoteichoic acid (n=24), linked, glucose substituted + 0.00180606 Isoheptadecanoyllipoteichoic acid (n=24), linked, glucose substituted + 0.00180606 Anteisoheptadecanoyllipoteichoic acid (n=24), linked, glucose substituted + 0.00180606 Stearoyllipoteichoic acid (n=24), linked, N-acetyl-D-glucosamine + 0.00180606 Isoheptadecanoyllipoteichoic acid (n=24), linked, N-acetyl-D-glucosamine + 0.00180606 Anteisoheptadecanoyllipoteichoic acid (n=24), linked, N-acetyl-D-glucosamine + 0.00180606 Stearoyllipoteichoic acid (n=24), linked, D-alanine substituted + 0.00180606 Isoheptadecanoyllipoteichoic acid (n=24), linked, D-alanine substituted + 0.00180606 Anteisoheptadecanoyllipoteichoic acid (n=24), linked, D-alanine substituted + 0.00858713 Stearoylcardiolipin (B. subtilis) + 0.00858713 Isoheptadecanoylcardiolipin (B. subtilis) + 0.00858713 Anteisoheptadecanoylcardiolipin (B. subtilis) + Protein biosynthesis + DNA replication + RNA transcription => 45.354 H2O + 41.257 ADP + 41.2491 Phosphate + 0.184896 PPi + 0.00793966 Dimethylbenzimidazole + 0.00793966 Cobinamide + Biomass + 0.00793966 apo-ACP + 0.00722423 Peptidoglycan polymer (n-1 subunits)